A KEGG organism pathway
Organism: Colwellia sp. MT41 (Prokaryotes > Bacteria > other Gammaproteobacteria > Colwellia)
Genes are placed on KEGG's reference pathway by orthology. The organism may not use every step.

Reactions:
* Phenylpyruvate <=> L-Phenylalanine. L-Phenylalanine + 2-Oxoglutarate <=> Phenylpyruvate + L-Glutamate (R00694, EC 2.6.1.1, 2.6.1.9). Catalysed by aspartate aminotransferase: CMT41_17955; histidinol-phosphate aminotransferase: CMT41_13545.
* Phenylpyruvate => 2-Hydroxyphenylacetate. Phenylpyruvate + Oxygen <=> 2-Hydroxyphenylacetate + CO2 (R01372, EC 1.13.11.27). Catalysed by 4-hydroxyphenylpyruvate dioxygenase: CMT41_11890.
* L-Phenylalanine => 2-Phenylacetamide. L-Phenylalanine + Oxygen <=> 2-Phenylacetamide + CO2 (R00698, EC 1.11.1.21). Catalysed by catalase-peroxidase: CMT41_05225.
* L-Phenylalanine => L-Tyrosine. Tetrahydrobiopterin + L-Phenylalanine + Oxygen <=> Dihydrobiopterin + L-Tyrosine + H2O (R01795, EC 1.14.16.1). Catalysed by phenylalanine-4-hydroxylase: phhA (CMT41_13065).

Name of this pathway: Phenylalanine metabolism - Colwellia sp. MT41
KEGG pathway com00360
Class: Metabolism > Amino acid metabolism
